EMBL GEMs Mycobacterium rhodesiae JS60: Glycine and Serine Metabolism
Organism: Mycobacterium rhodesiae JS60
8 reactions and 10 genes.
The model file names no subsystems; reactions are grouped by the subsystem or pathway that their identifiers have in BiGG, VMH, KEGG or MetaCyc, so a group may be only a fragment of its pathway.

reaction | equation | compartment | EC | gene rule | PMID
D-serine dehydrogenase | Nicotinamide adenine dinucleotide phosphate + D-Serine <=> 2-Aminomalonate semialdehyde + H+ + Nicotinamide adenine dinucleotide phosphate - reduced | cytosol | - | WP_005143357.1 | -
L-serine dehydrogenase | Nicotinamide adenine dinucleotide phosphate + L-Serine <=> 2-Aminomalonate semialdehyde + H+ + Nicotinamide adenine dinucleotide phosphate - reduced | cytosol | 1.1.1.276 | WP_005143357.1 or WP_005143505.1 | -
Phosphoglycerate dehydrogenase | 3-Phospho-D-glycerate + Nicotinamide adenine dinucleotide => 3-Phosphohydroxypyruvate + H+ + Nicotinamide adenine dinucleotide - reduced | cytosol | 1.1.1.95 | WP_005141728.1 | -
Phosphoserine transaminase | 3-Phosphohydroxypyruvate + L-Glutamate => 2-Oxoglutarate + O-Phospho-L-serine | cytosol | 2.6.1.52 | WP_005139510.1 | -
Phosphoserine phosphatase (L-serine) | H2O + O-Phospho-L-serine => Phosphate + L-Serine | cytosol | 3.1.3.3 | WP_005141601.1 or WP_005143392.1 | -
Glycine hydroxymethyltransferase, reversible | L-Serine + 5,6,7,8-Tetrahydrofolate <=> Glycine + H2O + 5,10-Methylenetetrahydrofolate | cytosol | 2.1.2.1 | WP_005144146.1 | -
Glycine C-acetyltransferase | Acetyl-CoA + Glycine <=> L-2-Amino-3-oxobutanoate + Coenzyme A | cytosol | 2.3.1.37 | WP_005143568.1 | -
L-threonine dehydrogenase | Nicotinamide adenine dinucleotide + L-Threonine => L-2-Amino-3-oxobutanoate + H+ + Nicotinamide adenine dinucleotide - reduced | cytosol | 1.1.1.103 | WP_005141444.1 or WP_005146871.1 | -